Pathway: Biosynthesis of secondary metabolites - Apaloderma vittatum (bar-tailed trogon) (part 2 of 2)
KEGG pathway avit01110
Organism: Apaloderma vittatum (bar-tailed trogon) (Eukaryotes > Animals > Birds > other Telluraves)
Derived from the reference map by orthology, which does not show that the pathway is active here.
Only part of this genome's gene assignments is listed here.

Further reactions
Phosphatidylcholine <=> Phosphatidate. Phosphatidylcholine + H2O <=> Phosphatidate + Choline (R01310, EC 3.1.4.4). Catalysed by phospholipase D1/2: PLD1; phospholipase D3/4: PLD4.
Phosphatidate <=> 1-Acyl-sn-glycerol 3-phosphate. Phosphatidate + CoA <=> 1-Acyl-sn-glycerol 3-phosphate + Acyl-CoA (R02241, EC 2.3.1.51). Catalysed by lysophosphatidate acyltransferase: 104268420, 104269490, AGPAT2 (104273502); lysocardiolipin and lysophospholipid acyltransferase: LCLAT1 (104270225); lysophospholipid acyltransferase 1/2: MBOAT2 (104277133), MBOAT1 (104281414); lysophosphatidic acid acyltransferase / lysophosphatidylinositol acyltransferase: AGPAT4 (104269149), AGPAT3 (104281428); lysophosphatidiate acyltransferase: 104277063.
1,2-Diacyl-sn-glycerol <=> Phosphatidate. ATP + 1,2-Diacyl-sn-glycerol <=> ADP + Phosphatidate (R02240, EC 2.7.1.107). Catalysed by diacylglycerol kinase (ATP): DGKH (104273034), 104274612, 104275448, 104279568, DGKQ (104280436), DGKZ (104281394).
Links Triacylglycerol and 1,2-Diacyl-sn-glycerol. Triacylglycerol + CoA <=> 1,2-Diacyl-sn-glycerol + Acyl-CoA (R02251, EC 2.3.1.20). Catalysed by diacylglycerol O-acyltransferase 2: DGAT2 (104268809).
Phosphatidylcholine <=> (9Z,12Z,15Z)-Octadecatrienoic acid. Phosphatidylcholine + H2O <=> 1-Acyl-sn-glycero-3-phosphocholine + (9Z,12Z,15Z)-Octadecatrienoic acid (R07859, EC 3.1.1.4). Catalysed by secretory phospholipase A2: PLA2G12A (104267316), 104270123, 104272768, PLA2G1B (104273257), 104275497, 104275498, PLA2G12B (104277395); cytosolic phospholipase A2: 104269667, 104270504, 104270513, PLA2G4A (104270595), 104271203, 104273500, PLA2G4B (104275261), 104277600, PLA2G4F (104277601), 104277602; calcium-independent phospholipase A2: PLA2G6 (104277103).
Phosphatidylethanolamine <=> 1,2-Diacyl-sn-glycerol. Phosphatidylethanolamine + H2O <=> 1,2-Diacyl-sn-glycerol + Ethanolamine phosphate (R02052, EC 3.1.4.62). Catalysed by sphingomyelin synthase / ceramide phosphoethanolamine synthase / phosphatidylethanolamine phospholipase C: SGMS2 (104268999), 104281340; ceramide phosphoethanolamine synthase / phosphatidylethanolamine phospholipase C: SAMD8 (104266997).
Phosphatidylethanolamine <=> Phosphatidyl-N-methylethanolamine. S-Adenosyl-L-methionine + Phosphatidylethanolamine <=> S-Adenosyl-L-homocysteine + Phosphatidyl-N-methylethanolamine (R02056, EC 2.1.1.17). Catalysed by phosphatidylethanolamine/phosphatidyl-N-methylethanolamine N-methyltransferase: PEMT (104274830).
Phosphatidyl-N-methylethanolamine <=> Phosphatidyl-N-dimethylethanolamine. S-Adenosyl-L-methionine + Phosphatidyl-N-methylethanolamine <=> S-Adenosyl-L-homocysteine + Phosphatidyl-N-dimethylethanolamine (R03424, EC 2.1.1.71). Catalysed by phosphatidylethanolamine/phosphatidyl-N-methylethanolamine N-methyltransferase: PEMT.
Phosphatidyl-N-dimethylethanolamine <=> Phosphatidylcholine. S-Adenosyl-L-methionine + Phosphatidyl-N-dimethylethanolamine <=> S-Adenosyl-L-homocysteine + Phosphatidylcholine (R01320, EC 2.1.1.71). Catalysed by phosphatidylethanolamine/phosphatidyl-N-methylethanolamine N-methyltransferase: PEMT.
Phosphatidylethanolamine <=> 1,2-Diacyl-sn-glycerol. CDP-ethanolamine + 1,2-Diacyl-sn-glycerol <=> CMP + Phosphatidylethanolamine (R02057, EC 2.7.8.1). Catalysed by ethanolaminephosphotransferase: 104267643, 104281417; choline/ethanolamine phosphotransferase: CHPT1 (104277170).
Phosphatidylserine <=> Phosphatidylethanolamine. Phosphatidylethanolamine + L-Serine <=> Phosphatidylserine + Ethanolamine (R07376, EC 2.7.8.29). Catalysed by phosphatidylserine synthase 2: PTDSS2 (104274807).
ADP <=> ATP. ATP + NDP <=> ADP + Nucleoside triphosphate (R00331, EC 2.7.4.6). Catalysed by nucleoside-diphosphate kinase: 104267820, 104269092, 104270023, NME7 (104280307).
L-Ornithine <=> Putrescine. L-Ornithine <=> Putrescine + CO2 (R00670, EC 4.1.1.17). Catalysed by ornithine decarboxylase: ODC1 (104268428).
N-Methylputrescine <=> 1-Methylpyrrolinium. N-Methylputrescine + Oxygen + H+ <=> 1-Methylpyrrolinium + Hydrogen peroxide + Ammonia (R04027, EC 1.4.3.21). Catalysed by primary-amine oxidase: 104277039.
sn-Glycerol 3-phosphate <=> Glycerone phosphate. sn-Glycerol 3-phosphate + NAD+ <=> Glycerone phosphate + NADH + H+ (R00842, EC 1.1.1.8). Catalysed by glycerol-3-phosphate dehydrogenase (NAD+): 104268421.
sn-Glycerol 3-phosphate <=> Glycerone phosphate. sn-Glycerol 3-phosphate + FAD <=> Glycerone phosphate + FADH2 (R00848, EC 1.1.5.3). Catalysed by glycerol-3-phosphate dehydrogenase: GPD2 (104281080).
sn-Glycerol 3-phosphate <=> 1-Acyl-sn-glycerol 3-phosphate. sn-Glycerol 3-phosphate + Acyl-CoA <=> 1-Acyl-sn-glycerol 3-phosphate + CoA (R00851, EC 2.3.1.15). Catalysed by glycerol-3-phosphate O-acyltransferase 1/2: GPAM (104278153); glycerol-3-phosphate O-acyltransferase 3/4: GPAT3 (104267921), 104269642, GPAT4 (104270373).
D-Ribulose 5-phosphate <=> D-Xylulose 5-phosphate (R01529, EC 5.1.3.1). Catalysed by ribulose-phosphate 3-epimerase: RPE (104269089).
4-Hydroxy-3-polyprenylbenzoate <=> 3,4-Dihydroxy-5-polyprenylbenzoate. 4-Hydroxy-3-polyprenylbenzoate + 2 Reduced [2Fe-2S] ferredoxin + Oxygen + 2 H+ <=> 3,4-Dihydroxy-5-polyprenylbenzoate + 2 Oxidized [2Fe-2S] ferredoxin + H2O (R08770, EC 1.14.15.45). Catalysed by 4-hydroxy-3-polyprenylbenzoate 5-hydroxylase / 2-methoxy-6-polyprenylphenol 4-hydroxylase: COQ6 (104271844).
3,4-Dihydroxy-5-polyprenylbenzoate <=> 3-Methoxy-4-hydroxy-5-polyprenylbenzoate. 3,4-Dihydroxy-5-polyprenylbenzoate + S-Adenosyl-L-methionine <=> 3-Methoxy-4-hydroxy-5-polyprenylbenzoate + S-Adenosyl-L-homocysteine (R08771, EC 2.1.1.114). Catalysed by polyprenyldihydroxybenzoate methyltransferase / 3-demethylubiquinol 3-O-methyltransferase: COQ3 (104271130).
3-Methoxy-4-hydroxy-5-polyprenylbenzoate <=> 2-Polyprenyl-6-methoxyphenol. 3-Methoxy-4-hydroxy-5-polyprenylbenzoate <=> 2-Polyprenyl-6-methoxyphenol + CO2 (R08772, EC 4.1.1.130). Catalysed by 4-hydroxy-3-methoxy-5-polyprenylbenzoate decarboxylase: COQ4 (104280286).
2-Polyprenyl-6-methoxyphenol <=> 2-Polyprenyl-6-methoxy-1,4-benzoquinone. 2-Polyprenyl-6-methoxyphenol + Oxygen <=> 2-Polyprenyl-6-methoxy-1,4-benzoquinone + H2O (R08773, EC 1.14.13.-). Catalysed by 4-hydroxy-3-polyprenylbenzoate 5-hydroxylase / 2-methoxy-6-polyprenylphenol 4-hydroxylase: COQ6.
2-Polyprenyl-6-methoxy-1,4-benzoquinone <=> 2-Polyprenyl-3-methyl-6-methoxy-1,4-benzoquinone. 2-Polyprenyl-6-methoxy-1,4-benzoquinone + S-Adenosyl-L-methionine <=> 2-Polyprenyl-3-methyl-6-methoxy-1,4-benzoquinone + S-Adenosyl-L-homocysteine (R08774). Catalysed by 2-methoxy-6-polyprenyl-1,4-benzoquinol methylase: COQ5.
2-Polyprenyl-3-methyl-6-methoxy-1,4-benzoquinone <=> 2-Polyprenyl-3-methyl-5-hydroxy-6-methoxy-1,4-benzoquinone. 2-Polyprenyl-3-methyl-6-methoxy-1,4-benzoquinone + Reduced acceptor + Oxygen <=> 2-Polyprenyl-3-methyl-5-hydroxy-6-methoxy-1,4-benzoquinone + Acceptor + H2O (R08775, EC 1.14.13.-). Catalysed by 3-demethoxyubiquinol 3-hydroxylase: COQ7.
2-Polyprenyl-3-methyl-5-hydroxy-6-methoxy-1,4-benzoquinone <=> Ubiquinone. 2-Polyprenyl-3-methyl-5-hydroxy-6-methoxy-1,4-benzoquinone + S-Adenosyl-L-methionine <=> Ubiquinone + S-Adenosyl-L-homocysteine (R08781, EC 2.1.1.64). Catalysed by polyprenyldihydroxybenzoate methyltransferase / 3-demethylubiquinol 3-O-methyltransferase: COQ3.
2-Polyprenyl-3-methyl-6-methoxy-1,4-benzoquinone <=> 2-Polyprenyl-3-methyl-5-hydroxy-6-methoxy-1,4-benzoquinone. 2-Polyprenyl-3-methyl-6-methoxy-1,4-benzoquinone + NADH + Oxygen <=> 2-Polyprenyl-3-methyl-5-hydroxy-6-methoxy-1,4-benzoquinone + NAD+ + H2O (R13408, EC 1.14.13.253). Catalysed by 3-demethoxyubiquinone 3-hydroxylase (NADH): COQ7.
D-Fructose 6-phosphate <=> D-Fructose 1,6-bisphosphate. ATP + D-Fructose 6-phosphate <=> ADP + D-Fructose 1,6-bisphosphate (R00756, EC 2.7.1.11). Catalysed by 6-phosphofructokinase 1: PFKP (104272998), PFKL (104279576).
D-Fructose 1,6-bisphosphate <=> Glycerone phosphate + D-Glyceraldehyde 3-phosphate (R01068, EC 4.1.2.13). Catalysed by fructose-bisphosphate aldolase, class I: ALDOB (104281238).
D-Glyceraldehyde 3-phosphate <=> Glycerone phosphate (R01015, EC 5.3.1.1). Catalysed by triosephosphate isomerase (TIM): TPI1 (104274553).
D-Glyceraldehyde 3-phosphate <=> 3-Phospho-D-glyceroyl phosphate. D-Glyceraldehyde 3-phosphate + Orthophosphate + NAD+ <=> 3-Phospho-D-glyceroyl phosphate + NADH + H+ (R01061, EC 1.2.1.12). Catalysed by glyceraldehyde 3-phosphate dehydrogenase (phosphorylating): GAPDH (104272942).
D-Glyceraldehyde 3-phosphate + D-Fructose 6-phosphate <=> D-Erythrose 4-phosphate + D-Xylulose 5-phosphate. D-Fructose 6-phosphate + D-Glyceraldehyde 3-phosphate <=> D-Erythrose 4-phosphate + D-Xylulose 5-phosphate (R01067, EC 2.2.1.1). Catalysed by transketolase: 104267959.
D-Glyceraldehyde 3-phosphate + Sedoheptulose 7-phosphate <=> D-Xylulose 5-phosphate + D-Ribose 5-phosphate. Sedoheptulose 7-phosphate + D-Glyceraldehyde 3-phosphate <=> D-Ribose 5-phosphate + D-Xylulose 5-phosphate (R01641, EC 2.2.1.1). Catalysed by transketolase: 104267959.
D-Ribose 5-phosphate <=> 5-Phospho-alpha-D-ribose 1-diphosphate. ATP + D-Ribose 5-phosphate <=> AMP + 5-Phospho-alpha-D-ribose 1-diphosphate (R01049, EC 2.7.6.1). Catalysed by ribose-phosphate pyrophosphokinase: 104268773, 104276622.
D-Ribose 5-phosphate <=> D-Ribulose 5-phosphate (R01056, EC 5.3.1.6). Catalysed by ribose 5-phosphate isomerase A: RPIA (104271277).
D-Glyceraldehyde 3-phosphate + Sedoheptulose 7-phosphate <=> D-Erythrose 4-phosphate + D-Fructose 6-phosphate. Sedoheptulose 7-phosphate + D-Glyceraldehyde 3-phosphate <=> D-Erythrose 4-phosphate + D-Fructose 6-phosphate (R08575, EC 2.2.1.2). Catalysed by transaldolase: TALDO1 (104268570).
D-Fructose 6-phosphate <=> D-Fructose 1,6-bisphosphate. D-Fructose 1,6-bisphosphate + H2O <=> D-Fructose 6-phosphate + Orthophosphate (R00762, EC 3.1.3.11). Catalysed by fructose-1,6-bisphosphatase I: 104268828, 104274597.
L-2-Aminoadipate <=> 2-Oxoadipate. L-2-Aminoadipate + 2-Oxoglutarate <=> 2-Oxoadipate + L-Glutamate (R01939, EC 2.6.1.39). Catalysed by kynurenine/2-aminoadipate aminotransferase: AADAT (104269996).
2-Oxoadipate <=> Glutaryl-CoA. 2-Oxoadipate + CoA + NAD+ <=> Glutaryl-CoA + CO2 + NADH + H+ (R01933, EC 1.2.1.-). Catalysed by dihydrolipoyl dehydrogenase: DLD; 2-oxoglutarate dehydrogenase E2 component (dihydrolipoamide succinyltransferase): DLST; 2-oxoadipate dehydrogenase E1 component: DHTKD1 (104267826).
L-2-Aminoadipate 6-semialdehyde <=> N6-(L-1,3-Dicarboxypropyl)-L-lysine. N6-(L-1,3-Dicarboxypropyl)-L-lysine + NAD+ + H2O <=> L-Glutamate + L-2-Aminoadipate 6-semialdehyde + NADH + H+ (R02313, EC 1.5.1.9). Catalysed by alpha-aminoadipic semialdehyde synthase: AASS (104274653).
N6-(L-1,3-Dicarboxypropyl)-L-lysine <=> L-Lysine. N6-(L-1,3-Dicarboxypropyl)-L-lysine + NADP+ + H2O <=> L-Lysine + 2-Oxoglutarate + NADPH + H+ (R00716, EC 1.5.1.8). Catalysed by alpha-aminoadipic semialdehyde synthase: AASS.
L-2-Aminoadipate <=> L-2-Aminoadipate 6-semialdehyde. L-2-Aminoadipate 6-semialdehyde + NAD+ + H2O <=> L-2-Aminoadipate + NADH + H+ (R03102, EC 1.2.1.31). Catalysed by aldehyde dehydrogenase family 7 member A1: ALDH7A1.
L-2-Aminoadipate <=> L-2-Aminoadipate 6-semialdehyde. L-2-Aminoadipate 6-semialdehyde + NADP+ + H2O <=> L-2-Aminoadipate + NADPH + H+ (R03103, EC 1.2.1.31). Catalysed by aldehyde dehydrogenase family 7 member A1: ALDH7A1.
Cephalosporin C <=> (7R)-7-(5-Carboxy-5-oxopentanoyl)aminocephalosporinate. Cephalosporin C + H2O + Oxygen <=> (7R)-7-(5-Carboxy-5-oxopentanoyl)aminocephalosporinate + Ammonia + Hydrogen peroxide (R07400, EC 1.4.3.3). Catalysed by D-amino-acid oxidase: DAO (104275116).
S-Adenosyl-L-methionine <=> S-Adenosylmethioninamine. S-Adenosyl-L-methionine + H+ <=> S-Adenosylmethioninamine + CO2 (R00178, EC 4.1.1.50). Catalysed by S-adenosylmethionine decarboxylase: AMD1 (104268553).
L-Arginine <=> Urea + L-Ornithine. L-Arginine + H2O <=> L-Ornithine + Urea (R00551, EC 3.5.3.1). Catalysed by arginase: 104275762.
L-Arginine <=> L-Citrulline. 2 L-Arginine + 4 Oxygen + 3 NADPH + 3 H+ <=> 2 Nitric oxide + 2 L-Citrulline + 3 NADP+ + 4 H2O (R00557, EC 1.14.13.39). Catalysed by nitric-oxide synthase, brain: NOS1 (104270931); nitric-oxide synthase, inducible: NOS2 (104271221).
L-Arginine <=> Agmatine. L-Arginine <=> Agmatine + CO2 (R00566, EC 4.1.1.19). Catalysed by arginine decarboxylase: AZIN2 (104275469).
Propanoyl-CoA <=> (S)-Methylmalonyl-CoA. ATP + Propanoyl-CoA + HCO3- <=> ADP + Orthophosphate + (S)-Methylmalonyl-CoA (R01859, EC 6.4.1.3). Catalysed by propionyl-CoA carboxylase alpha subunit: 104281293; propionyl-CoA carboxylase beta subunit: PCCB (104267755).
Isocitrate <=> 2-Oxoglutarate. Isocitrate + NAD+ <=> 2-Oxoglutarate + CO2 + NADH + H+ (R00709, EC 1.1.1.41). Catalysed by isocitrate dehydrogenase (NAD+): IDH3A (104267148).
Isocitrate <=> Oxalosuccinate. Isocitrate + NADP+ <=> Oxalosuccinate + NADPH + H+ (R01899, EC 1.1.1.42). Catalysed by isocitrate dehydrogenase: IDH1 (104276398).
Oxalosuccinate <=> 2-Oxoglutarate. Oxalosuccinate <=> 2-Oxoglutarate + CO2 (R00268, EC 1.1.1.42). Catalysed by isocitrate dehydrogenase: IDH1.
(S)-Malate <=> Fumarate. (S)-Malate <=> Fumarate + H2O (R01082, EC 4.2.1.2). Catalysed by fumarate hydratase, class II: FH (104275188).
D-Glucose 1-phosphate <=> alpha-D-Glucose 6-phosphate (R00959, EC 5.4.2.2). Catalysed by phosphoglucomutase: PGM1 (104280224); phosphoglucomutase / phosphopentomutase: PGM2 (104268001).
alpha-D-Glucose 6-phosphate <=> beta-D-Glucose 6-phosphate (R02739, EC 5.3.1.9). Catalysed by glucose-6-phosphate isomerase: GPI (104268479).
beta-D-Glucose 6-phosphate <=> D-Glucono-1,5-lactone 6-phosphate. beta-D-Glucose 6-phosphate + NADP+ <=> D-Glucono-1,5-lactone 6-phosphate + NADPH + H+ (R02736, EC 1.1.1.363, 1.1.1.49). Catalysed by hexose-6-phosphate dehydrogenase: 104273490.
D-Glucono-1,5-lactone 6-phosphate <=> 6-Phospho-D-gluconate. D-Glucono-1,5-lactone 6-phosphate + H2O <=> 6-Phospho-D-gluconate (R02035, EC 3.1.1.31). Catalysed by hexose-6-phosphate dehydrogenase: 104273490.
6-Phospho-D-gluconate <=> D-Ribulose 5-phosphate. 6-Phospho-D-gluconate + NADP+ <=> D-Ribulose 5-phosphate + CO2 + NADPH + H+ (R01528, EC 1.1.1.44). Catalysed by 6-phosphogluconate dehydrogenase: PGD (104270392).
6-Phospho-D-gluconate <=> D-Ribulose 5-phosphate. 6-Phospho-D-gluconate + NAD+ <=> D-Ribulose 5-phosphate + CO2 + NADH + H+ (R10221, EC 1.1.1.343). Catalysed by 6-phosphogluconate dehydrogenase: PGD.
alpha-D-Glucose 6-phosphate <=> beta-D-Fructose 6-phosphate (R02740, EC 5.3.1.9). Catalysed by glucose-6-phosphate isomerase: GPI.
alpha-D-Glucose 6-phosphate <=> D-Fructose 6-phosphate (R13199, EC 5.3.1.9). Catalysed by glucose-6-phosphate isomerase: GPI.
D-Glucose 1-phosphate <=> D-Glucose 6-phosphate (R08639, EC 5.4.2.2). Catalysed by phosphoglucomutase: PGM1.
D-Glucose 6-phosphate <=> D-Glucose. ATP + D-Glucose <=> ADP + D-Glucose 6-phosphate (R00299, EC 2.7.1.1). Catalysed by hexokinase: HK1 (104272019), HKDC1 (104280046), 104281200.
D-Glucono-1,5-lactone <=> D-Gluconic acid. D-Glucono-1,5-lactone + H2O <=> D-Gluconic acid (R01519, EC 3.1.1.17). Catalysed by gluconolactonase: 104273943, 104273944.
D-Gluconic acid <=> 6-Phospho-D-gluconate. ATP + D-Gluconic acid <=> ADP + 6-Phospho-D-gluconate (R01737, EC 2.7.1.12). Catalysed by gluconokinase: IDNK (104270194).
D-Glucose 6-phosphate <=> D-Glucose. D-Glucose 6-phosphate + H2O <=> D-Glucose + Orthophosphate (R00303, EC 3.1.3.9). Catalysed by glucose-6-phosphatase: G6PC2 (104271827), G6PC1 (104276064).
D-Glucose 6-phosphate <=> D-Fructose 6-phosphate (R00771, EC 5.3.1.9). Catalysed by glucose-6-phosphate isomerase: GPI.
1D-myo-Inositol 3-phosphate <=> myo-Inositol. 1D-myo-Inositol 3-phosphate + H2O <=> myo-Inositol + Orthophosphate (R01187, EC 3.1.3.25). Catalysed by myo-inositol-1(or 4)-monophosphatase: IMPA2 (104268557), IMPA1 (104277554).
Starch <=> D-Glucose 1-phosphate. Starch + Orthophosphate <=> Amylose + D-Glucose 1-phosphate (R02111, EC 2.4.1.1). Catalysed by glycogen phosphorylase: PYGB (104278310); glycogen debranching enzyme: AGL (104274882).
Starch <=> Maltose + Dextrin. Starch <=> Dextrin + Maltose (R02112, EC 3.2.1.1). Catalysed by alpha-amylase: 104279462.
Maltodextrin <=> Maltose. Maltodextrin + H2O <=> Maltose (R11262, EC 3.2.1.1). Catalysed by alpha-amylase: 104279462.
Succinate <=> Succinyl-CoA. GTP + Succinate + CoA <=> GDP + Orthophosphate + Succinyl-CoA (R00432, EC 6.2.1.4). Catalysed by succinyl-CoA synthetase alpha subunit: SUCLG1 (104273527); succinyl-CoA synthetase beta subunit: SUCLG2 (104270768), SUCLA2 (104274315).
Succinate <=> Succinyl-CoA. ITP + Succinate + CoA <=> IDP + Orthophosphate + Succinyl-CoA (R00727, EC 6.2.1.4). Catalysed by succinyl-CoA synthetase alpha subunit: SUCLG1; succinyl-CoA synthetase beta subunit: SUCLG2, SUCLA2.
Succinate <=> Fumarate. Quinone + Succinate <=> Hydroquinone + Fumarate (R02164, EC 1.3.5.1). Catalysed by succinate dehydrogenase (ubiquinone) flavoprotein subunit: SDHA (104267889); succinate dehydrogenase (ubiquinone) iron-sulfur subunit: SDHB (104277292); succinate dehydrogenase (ubiquinone) cytochrome b560 subunit: SDHC (104278361); succinate dehydrogenase (ubiquinone) membrane anchor subunit: SDHD (104267315).
L-Threonine <=> 2-Oxobutanoate. L-Threonine <=> 2-Oxobutanoate + Ammonia (R00996, EC 4.3.1.19). Catalysed by threonine dehydratase: 104273853.
Fe-coproporphyrin III <=> Coproporphyrin III. Fe-coproporphyrin III + 2 H+ <=> Coproporphyrin III + Fe2+ (R11329, EC 4.99.1.9). Catalysed by protoporphyrin/coproporphyrin ferrochelatase: FECH.
Aminofructose 6-phosphate <=> Iminoerythrose 4-phosphate. Aminofructose 6-phosphate + D-Ribose 5-phosphate <=> Iminoerythrose 4-phosphate + Sedoheptulose 7-phosphate (R06590, EC 2.2.1.1). Catalysed by transketolase: 104267959.
Cadaverine <=> 5-Aminopentanal. Cadaverine + H2O + Oxygen <=> 5-Aminopentanal + Ammonia + Hydrogen peroxide (R06740, EC 1.4.3.21). Catalysed by primary-amine oxidase: 104277039.
AMP <=> ADP. ADP + H2O <=> AMP + Orthophosphate (R00122, EC 3.6.1.5). Catalysed by apyrase: ENTPD8, ENTPD1.
AMP <=> ADP. ATP + AMP <=> 2 ADP (R00127, EC 2.7.4.3). Catalysed by adenylate kinase: AK8 (104268102), AK5 (104270247), 104271091, AK7 (104273620), AK1 (104276729), AK2 (104278707), AK4 (104281144); adenylate kinase: AK6 (104270498).
AMP <=> IMP. AMP + H2O <=> IMP + Ammonia (R00181, EC 3.5.4.6). Catalysed by AMP deaminase: AMPD1 (104276513), AMPD3 (104281011).
IMP <=> 1-(5'-Phosphoribosyl)-5-formamido-4-imidazolecarboxamide. IMP + H2O <=> 1-(5'-Phosphoribosyl)-5-formamido-4-imidazolecarboxamide (R01127, EC 3.5.4.10). Catalysed by phosphoribosylaminoimidazolecarboxamide formyltransferase / IMP cyclohydrolase: ATIC (104276953).
IMP <=> Xanthosine 5'-phosphate. IMP + NAD+ + H2O <=> Xanthosine 5'-phosphate + NADH + H+ (R01130, EC 1.1.1.205). Catalysed by IMP dehydrogenase: 104275792.
Xanthosine 5'-phosphate <=> Xanthine. Xanthosine 5'-phosphate + Diphosphate <=> Xanthine + 5-Phospho-alpha-D-ribose 1-diphosphate (R02142, EC 2.4.2.8). Catalysed by hypoxanthine phosphoribosyltransferase: 104269656, 104269750.
Xanthosine 5'-phosphate <=> Xanthosine. Xanthosine 5'-phosphate + H2O <=> Xanthosine + Orthophosphate (R02719, EC 3.1.3.5). Catalysed by 5'-nucleotidase: 104269202, 104273202, NT5C (104275220), 104279551, NT5C2 (104280106), 104280998; 5'-nucleotidase: NT5E (104281082).
AMP <=> ADP. Nucleoside triphosphate + AMP <=> NDP + ADP (R00333, EC 2.7.4.10). Catalysed by nucleoside-triphosphate--adenylate kinase: AK3 (104268949).
L-Asparagine <=> L-Aspartate. L-Asparagine + H2O <=> L-Aspartate + Ammonia (R00485, EC 3.5.1.1). Catalysed by L-asparaginase / beta-aspartyl-peptidase: ASRGL1 (104268047).
Sulfate <=> Adenylyl sulfate. ATP + Sulfate <=> Diphosphate + Adenylyl sulfate (R00529, EC 2.7.7.4). Catalysed by 3'-phosphoadenosine 5'-phosphosulfate synthase: PAPSS1 (104280128), PAPSS2 (104280182).
L-Asparagine <=> L-Aspartate. ATP + L-Aspartate + L-Glutamine + H2O <=> AMP + Diphosphate + L-Asparagine + L-Glutamate (R00578, EC 6.3.5.4). Catalysed by asparagine synthase (glutamine-hydrolysing): ASNS (104267447).
N-Acetylornithine <=> L-Ornithine. N-Acetylornithine + H2O <=> Acetate + L-Ornithine (R00669, EC 3.5.1.14). Catalysed by aminoacylase: ACY1 (104275163).
(S)-Lactate <=> Pyruvate. (S)-Lactate + NAD+ <=> Pyruvate + NADH + H+ (R00703, EC 1.1.1.27). Catalysed by L-lactate dehydrogenase: LDHB (104268467), 104270771.
Ethanol <=> Acetaldehyde. Ethanol + NADP+ <=> Acetaldehyde + NADPH + H+ (R00746, EC 1.1.1.2). Catalysed by alcohol dehydrogenase (NADP+): AKR1A1 (104280737).
Ethanol <=> Acetaldehyde. Ethanol + NAD+ <=> Acetaldehyde + NADH + H+ (R00754, EC 1.1.1.1). Catalysed by S-(hydroxymethyl)glutathione dehydrogenase / alcohol dehydrogenase: 104273921; alcohol dehydrogenase 1/7: 104268248, 104268786, 104271483.
5-Phosphoribosylamine <=> 5-Phospho-alpha-D-ribose 1-diphosphate. 5-Phosphoribosylamine + Diphosphate + L-Glutamate <=> L-Glutamine + 5-Phospho-alpha-D-ribose 1-diphosphate + H2O (R01072, EC 2.4.2.14). Catalysed by amidophosphoribosyltransferase: PPAT (104268577).
L-Leucine <=> 4-Methyl-2-oxopentanoate. L-Leucine + 2-Oxoglutarate <=> 4-Methyl-2-oxopentanoate + L-Glutamate (R01090, EC 2.6.1.42). Catalysed by branched-chain amino acid aminotransferase: BCAT1.
Butanoyl-CoA <=> Crotonoyl-CoA. Butanoyl-CoA + FAD <=> FADH2 + Crotonoyl-CoA (R01175, EC 1.3.3.6, 1.3.8.7). Catalysed by acyl-CoA oxidase: ACOX1; acyl-CoA dehydrogenase: 104271759; short-chain 2-methylacyl-CoA dehydrogenase: ACADSB (104267990).
alpha-D-Glucose <=> beta-D-Glucose (R01602, EC 5.1.3.3). Catalysed by aldose 1-epimerase: GALM (104270613).
beta-D-Glucose <=> beta-D-Glucose 6-phosphate. ATP + beta-D-Glucose <=> ADP + beta-D-Glucose 6-phosphate (R01600, EC 2.7.1.1). Catalysed by hexokinase: HK1, HKDC1, 104281200.
beta-D-Glucose <=> beta-D-Glucose 6-phosphate. beta-D-Glucose + ADP <=> beta-D-Glucose 6-phosphate + AMP (R09086, EC 2.7.1.147). Catalysed by ADP-dependent glucokinase: ADPGK (104270064).
alpha-D-Glucose <=> alpha-D-Glucose 6-phosphate. ATP + alpha-D-Glucose <=> ADP + alpha-D-Glucose 6-phosphate (R01786, EC 2.7.1.1). Catalysed by hexokinase: HK1, HKDC1, 104281200.
(S)-3-Hydroxybutanoyl-CoA <=> Acetoacetyl-CoA. (S)-3-Hydroxybutanoyl-CoA + NAD+ <=> Acetoacetyl-CoA + NADH + H+ (R01975, EC 1.1.1.35). Catalysed by 3-hydroxyacyl-CoA dehydrogenase: HADH (104277833); enoyl-CoA hydratase / 3-hydroxyacyl-CoA dehydrogenase / 3,2-trans-enoyl-CoA isomerase: EHHADH (104269201).
2-Hexaprenyl-3-methyl-5-hydroxy-6-methoxy-1,4-benzoquinone <=> Ubiquinone-6. 2-Hexaprenyl-3-methyl-5-hydroxy-6-methoxy-1,4-benzoquinone + S-Adenosyl-L-methionine <=> Ubiquinone-6 + S-Adenosyl-L-homocysteine (R02175, EC 2.1.1.64). Catalysed by polyprenyldihydroxybenzoate methyltransferase / 3-demethylubiquinol 3-O-methyltransferase: COQ3.
Bilirubin <=> Bilirubin beta-diglucuronide. 2 UDP-glucuronate + Bilirubin <=> 2 UDP + Bilirubin beta-diglucuronide (R02389, EC 2.4.1.17). Catalysed by glucuronosyltransferase: 104276930, UGT2A1 (104277208), 104278562, 104278565.
Bilirubin <=> Biliverdin. Bilirubin + NAD+ <=> Biliverdin + NADH + H+ (R02391, EC 1.3.1.24). Catalysed by biliverdin reductase: BLVRA (104272407).
Bilirubin <=> Biliverdin. Bilirubin + NADP+ <=> Biliverdin + NADPH + H+ (R02393, EC 1.3.1.24). Catalysed by biliverdin reductase: BLVRA.
Prunasin <=> Mandelonitrile. Prunasin + H2O <=> Mandelonitrile + D-Glucose (R02558, EC 3.2.1.21). Catalysed by beta-glucosidase: 104273330.
Long-chain acyl-CoA <=> Long-chain fatty acid. Long-chain acyl-CoA + H2O <=> Long-chain fatty acid + CoA (R09450, EC 3.1.2.2). Catalysed by acyl-coenzyme A thioesterase 1/2/4: 104275260; acyl-coenzyme A thioesterase 7: ACOT7 (104270985).
Long-chain acyl-CoA <=> Long-chain alcohol. Long-chain acyl-CoA + 2 NADPH + 2 H+ <=> Long-chain alcohol + 2 NADP+ + CoA (R10104, EC 1.2.1.84). Catalysed by alcohol-forming fatty acyl-CoA reductase: FAR1 (104272832), 104274304.
Prunasin <=> Amygdalin. Prunasin + D-Glucose <=> Amygdalin + H2O (R02985, EC 3.2.1.21). Catalysed by beta-glucosidase: 104273330.
(S)-3-Hydroxybutanoyl-CoA <=> Crotonoyl-CoA. (S)-3-Hydroxybutanoyl-CoA <=> Crotonoyl-CoA + H2O (R03026, EC 4.2.1.17). Catalysed by enoyl-CoA hydratase / 3-hydroxyacyl-CoA dehydrogenase / 3,2-trans-enoyl-CoA isomerase: EHHADH; enoyl-CoA hydratase / long-chain 3-hydroxyacyl-CoA dehydrogenase: HADHA (104280150).
(S)-2-Methylbutanoyl-CoA <=> 2-Methylbut-2-enoyl-CoA. (S)-2-Methylbutanoyl-CoA + Acceptor <=> 2-Methylbut-2-enoyl-CoA + Reduced acceptor (R03172, EC 1.3.8.5, 1.3.8.7). Catalysed by acyl-CoA dehydrogenase: 104271759; short-chain 2-methylacyl-CoA dehydrogenase: ACADSB.
Links (S)-2-Methylbutanoyl-CoA and CoA. (S)-2-Methylbutanoyl-CoA + Enzyme N6-(dihydrolipoyl)lysine <=> CoA + [Dihydrolipoyllysine-residue (2-methylpropanoyl)transferase] S-(2-methylbutanoyl)dihydrolipoyllysine (R03174, EC 2.3.1.168). Catalysed by 2-oxoisovalerate dehydrogenase E2 component (dihydrolipoyl transacylase): DBT (104273899).
Calcidiol <=> Vitamin D3. Calcidiol + [Oxidized NADPH---hemoprotein reductase] + H2O <=> Vitamin D3 + [Reduced NADPH---hemoprotein reductase] + Oxygen (R03611, EC 1.14.14.24). Catalysed by vitamin D 25-hydroxylase: 104274069.
5-Phosphoribosylamine <=> 5'-Phosphoribosylglycinamide. ATP + 5-Phosphoribosylamine + Glycine <=> ADP + Orthophosphate + 5'-Phosphoribosylglycinamide (R04144, EC 6.3.4.13). Catalysed by phosphoribosylamine--glycine ligase / phosphoribosylglycinamide formyltransferase / phosphoribosylformylglycinamidine cyclo-ligase: GART (104267149), 104279688.
5'-Phosphoribosylglycinamide <=> 5'-Phosphoribosyl-N-formylglycinamide. 10-Formyltetrahydrofolate + 5'-Phosphoribosylglycinamide <=> Tetrahydrofolate + 5'-Phosphoribosyl-N-formylglycinamide (R04325, EC 2.1.2.2). Catalysed by phosphoribosylamine--glycine ligase / phosphoribosylglycinamide formyltransferase / phosphoribosylformylglycinamidine cyclo-ligase: GART, 104279688.
2-(Formamido)-N1-(5'-phosphoribosyl)acetamidine <=> Aminoimidazole ribotide. ATP + 2-(Formamido)-N1-(5'-phosphoribosyl)acetamidine <=> ADP + Orthophosphate + Aminoimidazole ribotide (R04208, EC 6.3.3.1). Catalysed by phosphoribosylamine--glycine ligase / phosphoribosylglycinamide formyltransferase / phosphoribosylformylglycinamidine cyclo-ligase: GART, 104279688.
1-(5-Phospho-D-ribosyl)-5-amino-4-imidazolecarboxylate <=> Aminoimidazole ribotide. 1-(5-Phospho-D-ribosyl)-5-amino-4-imidazolecarboxylate <=> Aminoimidazole ribotide + CO2 (R04209, EC 4.1.1.21). Catalysed by phosphoribosylaminoimidazole carboxylase / phosphoribosylaminoimidazole-succinocarboxamide synthase: 104280921.
1-(5-Phospho-D-ribosyl)-5-amino-4-imidazolecarboxylate <=> 1-(5'-Phosphoribosyl)-5-amino-4-(N-succinocarboxamide)-imidazole. ATP + 1-(5-Phospho-D-ribosyl)-5-amino-4-imidazolecarboxylate + L-Aspartate <=> ADP + Orthophosphate + 1-(5'-Phosphoribosyl)-5-amino-4-(N-succinocarboxamide)-imidazole (R04591, EC 6.3.2.6). Catalysed by phosphoribosylaminoimidazole carboxylase / phosphoribosylaminoimidazole-succinocarboxamide synthase: 104280921.
1-(5'-Phosphoribosyl)-5-amino-4-(N-succinocarboxamide)-imidazole <=> 1-(5'-Phosphoribosyl)-5-amino-4-imidazolecarboxamide. 1-(5'-Phosphoribosyl)-5-amino-4-(N-succinocarboxamide)-imidazole <=> Fumarate + 1-(5'-Phosphoribosyl)-5-amino-4-imidazolecarboxamide (R04559, EC 4.3.2.2). Catalysed by adenylosuccinate lyase: ADSL (104280639).
1-(5'-Phosphoribosyl)-5-amino-4-imidazolecarboxamide <=> 1-(5'-Phosphoribosyl)-5-formamido-4-imidazolecarboxamide. 10-Formyltetrahydrofolate + 1-(5'-Phosphoribosyl)-5-amino-4-imidazolecarboxamide <=> Tetrahydrofolate + 1-(5'-Phosphoribosyl)-5-formamido-4-imidazolecarboxamide (R04560, EC 2.1.2.3). Catalysed by phosphoribosylaminoimidazolecarboxamide formyltransferase / IMP cyclohydrolase: ATIC.
(2S,3S)-3-Hydroxy-2-methylbutanoyl-CoA <=> 2-Methylacetoacetyl-CoA. (2S,3S)-3-Hydroxy-2-methylbutanoyl-CoA + NAD+ <=> 2-Methylacetoacetyl-CoA + NADH + H+ (R04203, EC 1.1.1.35). Catalysed by 3-hydroxyacyl-CoA dehydrogenase: HADH; enoyl-CoA hydratase / 3-hydroxyacyl-CoA dehydrogenase / 3,2-trans-enoyl-CoA isomerase: EHHADH.
(2S,3S)-3-Hydroxy-2-methylbutanoyl-CoA <=> 2-Methylbut-2-enoyl-CoA. (2S,3S)-3-Hydroxy-2-methylbutanoyl-CoA <=> 2-Methylbut-2-enoyl-CoA + H2O (R04204, EC 4.2.1.17). Catalysed by enoyl-CoA hydratase / 3-hydroxyacyl-CoA dehydrogenase / 3,2-trans-enoyl-CoA isomerase: EHHADH; enoyl-CoA hydratase / long-chain 3-hydroxyacyl-CoA dehydrogenase: HADHA.
Lathosterol <=> 7-Dehydrocholesterol. Lathosterol + 2 Ferrocytochrome b5 + Oxygen + 2 H+ <=> 7-Dehydrocholesterol + 2 Ferricytochrome b5 + 2 H2O (R07215, EC 1.14.19.20). Catalysed by Delta7-sterol 5-desaturase: SC5D.
1,7-Dimethylxanthine <=> 5-Acetylamino-6-formylamino-3-methyluracil (R07940, EC 2.3.1.5). Catalysed by arylamine N-acetyltransferase: 104271546, 104271553, 104271560.
1,7-Dimethylxanthine <=> 1,7-Dimethyluric acid. 1,7-Dimethylxanthine + Oxygen + H2O <=> 1,7-Dimethyluric acid + Hydrogen peroxide (R07977, EC 1.17.3.2). Catalysed by xanthine dehydrogenase/oxidase: XDH (104279833).
alpha-D-Glucose <=> alpha-D-Glucose 6-phosphate. alpha-D-Glucose + ADP <=> alpha-D-Glucose 6-phosphate + AMP (R09085, EC 2.7.1.147). Catalysed by ADP-dependent glucokinase: ADPGK.
Very-long-chain (3R)-3-hydroxyacyl-CoA <=> Very-long-chain 3-oxoacyl-CoA. Very-long-chain (3R)-3-hydroxyacyl-CoA + NADP+ <=> Very-long-chain 3-oxoacyl-CoA + NADPH + H+ (R10826, EC 1.1.1.330). Catalysed by 17beta-estradiol 17-dehydrogenase / very-long-chain 3-oxoacyl-CoA reductase: HSD17B12 (104277546).
Very-long-chain (3R)-3-hydroxyacyl-CoA <=> Very-long-chain trans-2,3-dehydroacyl-CoA. Very-long-chain (3R)-3-hydroxyacyl-CoA <=> Very-long-chain trans-2,3-dehydroacyl-CoA + H2O (R10827, EC 4.2.1.134). Catalysed by very-long-chain (3R)-3-hydroxyacyl-CoA dehydratase: HACD1 (104268464), HACD2 (104269393), HACD3 (104271084), HACD4 (104274011).
Very-long-chain trans-2,3-dehydroacyl-CoA <=> Very-long-chain acyl-CoA. Very-long-chain acyl-CoA + NADP+ <=> Very-long-chain trans-2,3-dehydroacyl-CoA + NADPH + H+ (R10828, EC 1.3.1.93). Catalysed by very-long-chain enoyl-CoA reductase: TECR (104273539).
UDP-glucose <=> D-Glucose 1-phosphate. UDP-glucose + H2O <=> UMP + D-Glucose 1-phosphate (R00287, EC 3.6.1.9). Catalysed by ectonucleotide pyrophosphatase/phosphodiesterase family member 1/3: ENPP3 (104277899), ENPP1 (104281096).
UDP-glucose <=> D-Glucose 1-phosphate. UTP + D-Glucose 1-phosphate <=> Diphosphate + UDP-glucose (R00289, EC 2.7.7.9). Catalysed by UTP--glucose-1-phosphate uridylyltransferase: UGP2 (104280075).
UDP-glucose <=> Amylose. UDP-glucose + Amylose <=> UDP + Amylose (R00292, EC 2.4.1.11). Catalysed by glycogen synthase: 104267119; glycogenin: 104276697, GYG1 (104280391).
D-Fructose <=> D-Fructose 6-phosphate. ATP + D-Fructose <=> ADP + D-Fructose 6-phosphate (R00760, EC 2.7.1.1). Catalysed by hexokinase: HK1, HKDC1, 104281200.
Sucrose <=> D-Fructose. Sucrose + H2O <=> D-Fructose + D-Glucose (R00801, EC 3.2.1.20). Catalysed by maltase-glucoamylase: 104278218; lysosomal alpha-glucosidase: GAA (104275505); neutral alpha-glucosidase C: GANC (104273021).
(S)-3-Methyl-2-oxopentanoic acid + Enzyme N6-(lipoyl)lysine <=> [Dihydrolipoyllysine-residue (2-methylpropanoyl)transferase] S-(2-methylbutanoyl)dihydrolipoyllysine + CO2 (R04225, EC 1.2.4.4). Catalysed by 2-oxoisovalerate dehydrogenase E1 component subunit beta: BCKDHB (104275075).
Episterol + 2 Ferrocytochrome b5 + Oxygen + 2 H+ <=> 5,7,24(28)-Ergostatrienol + 2 Ferricytochrome b5 + 2 H2O (R07505). Catalysed by Delta7-sterol 5-desaturase: SC5D.
Enzyme N6-(dihydrolipoyl)lysine + NAD+ <=> Enzyme N6-(lipoyl)lysine + NADH + H+ (R07618, EC 1.8.1.4). Catalysed by dihydrolipoyl dehydrogenase: DLD.

Other genes on the map
PDHX (104277220): dihydrolipoamide dehydrogenase-binding protein of pyruvate dehydrogenase complex [K13997]
BPNT2 (104268851): Golgi-resident PAP phosphatase [K15759; EC 3.1.3.7]

Modules complete in this genome
C10-C20 isoprenoid biosynthesis, non-plant eukaryotes (M00367)
